De Novo Triacylglycerol Biosynthesis TG(8:0/19:0/i-13:0) (SMP0037293, PW038196)

Organism: Homo sapiens
Category: Metabolite Pathway / Metabolic

Summary:
A triglyceride (TG, triacylglycerol, TAG, or triacylglyceride) is an ester derived from glycerol and three fatty acids. Triglycerides are the main constituents of body fat in humans and other animals, as well as vegetable fat. They are also present in the blood to enable the bidirectional transference of adipose fat and blood glucose from the liver, and are a major component of human skin oils. (Wikipedia) De novo biosynthesis of triglycerides is also known as the phosphatidic acid pathway, and it is mainly associated with the liver and adipose tissue. All membrane-localized enzymes are coloured dark green in the image. First, dihydroxyacetone phosphate (or glycerone phosphate) from glycolysis is used by the cytosolic enzyme glycerol-3-phosphate dehydrogenase [NAD(+)] to synthesize sn-glycerol 3-phosphate. Second, the mitochondrial outer membrane enzyme glycerol-3-phosphate acyltransferase esterifies an acyl-group to the sn-1 position of sn-glycerol 3-phosphate to form 1-acyl-sn-glycerol 3-phosphate (lysophosphatidic acid or LPA). The next three steps are localized to the endoplasmic reticulum membrane. The enzyme 1-acyl-sn-glycerol-3-phosphate acyltransferase converts LPA into phosphatidic acid (1,2-diacyl-sn-glycerol 3-phosphate) by esterifying an acyl-group to the sn-2 position of the glycerol backbone. Next, magnesium-dependent phosphatidate phosphatase catalyzes the conversion of phosphatidic acid into diacylglycerol. Last, the enzyme diacylglycerol O-acyltransferase synthesizes triacylglycerol from diacylglycerol and a fatty acyl-CoA.

Reactions and transport:
1. NADH + Dihydroxyacetone phosphate + Hydrogen Ion => NAD + Glycerol 3-phosphate; catalyst: Glycerol-3-phosphate dehydrogenase [NAD(+)], cytoplasmic (GPD1)
2. Octanoyl-CoA + Glycerol 3-phosphate => Coenzyme A + LPA(8:0/0:0); catalyst: Glycerol-3-phosphate acyltransferase 1, mitochondrial (GPAM)
3. LPA(8:0/0:0) + Nonadecanoyl-CoA => Coenzyme A + PA(8:0/19:0); catalyst: 1-acyl-sn-glycerol-3-phosphate acyltransferase alpha (AGPAT1)
4. Water + PA(8:0/19:0) => DG(8:0/19:0/0:0) + Phosphate; catalyst: Phosphatidate phosphatase LPIN1 (LPIN1)
5. Isotridecanoyl-CoA + DG(8:0/19:0/0:0) => Coenzyme A + TG(8:0/19:0/i-13:0); catalyst: Diacylglycerol O-acyltransferase 1 (DGAT1)

Linked pathways:
Glycolysis via Dihydroxyacetone phosphate

Proteins:
Glycerol-3-phosphate acyltransferase 1, mitochondrial (GPAM, Q9HCL2); Glycerol-3-phosphate dehydrogenase [NAD(+)], cytoplasmic (GPD1, P21695); 1-acyl-sn-glycerol-3-phosphate acyltransferase alpha (AGPAT1, Q99943); Diacylglycerol O-acyltransferase 1 (DGAT1, O75907); Phosphatidate phosphatase LPIN1 (LPIN1, Q14693)

Metabolites:
Coenzyme A; DG(8:0/19:0/0:0); Dihydroxyacetone phosphate; Glycerol 3-phosphate; Hydrogen Ion; Isotridecanoyl-CoA; LPA(8:0/0:0); NAD; NADH; Nonadecanoyl-CoA; Octanoyl-CoA; PA(8:0/19:0); Phosphate; TG(8:0/19:0/i-13:0); Water

References:
PMID 18238778, PMID 21873652, PMID 16214399, PMID 8944226, PMID 24549054, PMID 7772607, PMID 14702039, PMID 17974005